blankName (saracardoso/Metabolic_Models): Pyrimidine metabolism
Organism: Homo sapiens
73 reactions and 75 genes.

1. MAR04030, EC 2.7.4.6
   ADP + CTP <-> ATP + CDP  (mitochondria)
   Genes: NME1-NME2 or NME3 or NME4 or NME5 or NME7 or NME6 or NME1 or NME2
   Evidence: PMID 132087

2. MAR04670, EC 2.7.4.6
   ADP + dCTP -> ATP + dCDP  (cytosol)
   Genes: NME1-NME2 or NME3 or NME4 or NME5 or NME7 or NME6 or NME1 or NME2
   Evidence: PMID 11768308, 2546816, 2832402 Closed in the default model.

3. MAR04512, EC 2.7.4.14
   ADP + dCDP <-> ATP + dCMP  (cytosol)
   Genes: CMPK1
   Evidence: PMID 10462544, 11912132

4. MAR04510, EC 3.1.3.5
   dCMP + H2O -> deoxycytidine + Pi  (cytosol)
   Genes: ACP3 or NT5C2 or NT5C1A or NT5C3A or NT5C or NT5E or NT5C3B or RBAK or NT5C1B or NT5M or NT5C1B-RDH14
   Evidence: PMID 11690631, 17405878, 6284244, 7999131 Closed in the default model.

5. MAR04513, EC 2.7.1.74
   ATP + deoxycytidine -> ADP + dCMP + H+  (cytosol)
   Genes: DCK
   Evidence: PMID 12036920, 1657002, 213049, 8399394, 9342341, 9593124

6. MAR04514, EC 3.5.4.14
   deoxycytidine + H2O -> deoxyuridine + NH3  (cytosol)
   Genes: AICDA or CDA Closed in the default model.

7. MAR06623, EC 2.7.1.21
   deoxyuridine + dGTP -> dGDP + dUMP + H+  (cytosol)
   Genes: TK1
   Evidence: PMID 11812127 Closed in the default model.

8. MAR04642, EC 3.1.3.-
   dUMP + H2O -> deoxyuridine + Pi  (cytosol)
   Genes: NT5C or NT5M

9. MAR04644, EC 2.1.1.45
   5,10-methylene-THF + dUMP <-> dihydrofolate + dTMP  (cytosol)
   Genes: TYMS
   Evidence: PMID 15375535, 15992031, 34155, 3567221, 8621617

10. MAR04056, EC 3.1.3.5, 3.1.3.35
   dTMP + H2O -> Pi + thymidine  (cytosol)
   Genes: ACP3 or NT5C2 or NT5C1A or NT5C3A or NT5C or NT5E or NT5C3B or RBAK or NT5C1B or NT5M or NT5C1B-RDH14
   Evidence: PMID 14235544, 15262124, 15990964

11. MAR04637, EC 2.7.4.12, 2.7.4.9
   ADP + dTDP <-> ATP + dTMP  (cytosol)
   Genes: DTYMK
   Evidence: PMID 8845311

12. MAR04675, EC 2.7.4.6
   ATP + dUDP -> ADP + dUTP  (mitochondria)
   Genes: NME1-NME2 or NME3 or NME4 or NME5 or NME7 or NME6 or NME1 or NME2
   Evidence: PMID 132087 Closed in the default model.

13. MAR04643, EC 3.6.1.23, 3.6.1.19
   dUTP + H2O -> dUMP + H+ + PPi  (mitochondria)
   Genes: ITPA or DUT
   Evidence: PMID 8631816 Closed in the default model.

14. MAR06621, EC 1.17.4.1
   dUTP + H2O + oxidized thioredoxin <-> thioredoxin + UTP  (mitochondria)
   Genes: (RRM2B and TXN2 and RRM1 and RRM2) or (RRM2B and TXN and RRM1 and RRM2)
   Evidence: PMID 6997299, 8483833

15. Ribonucleoside-Diphosphate Reductase, EC 1.17.4.1
   thioredoxin + UTP <-> dUTP + H2O + oxidized thioredoxin  (mitochondria)
   Evidence: PMID 6997299, 8483833

16. MAR06615, EC 2.7.4.6
   dADP + dTTP -> dATP + dTDP  (mitochondria)
   Genes: NME1-NME2 or NME3 or NME4 or NME5 or NME7 or NME6 or NME1 or NME2
   Evidence: PMID 3026468 Closed in the default model.

17. MAR06612, EC 2.7.4.9
   dADP + dTDP -> dATP + dTMP  (mitochondria)
   Genes: DTYMK
   Evidence: PMID 8024690 Closed in the default model.

18. MAR04484, EC 3.1.3.5, 3.1.3.35
   dTMP + H2O -> Pi + thymidine  (mitochondria)
   Genes: ACP3 or NT5C2 or NT5C1A or NT5C3A or NT5C or NT5E or NT5C3B or RBAK or NT5C1B or NT5M or NT5C1B-RDH14
   Evidence: PMID 14235544, 15262124, 15990964 Closed in the default model.

19. DTMP Kinase in Mitochondria
   ATP + dTMP -> ADP + dTDP  (mitochondria)
   Genes: DTYMK
   Evidence: PMID 17403938 Closed in the default model.

20. MAR06616, EC 2.7.4.6
   dADP + dTTP -> dATP + dTDP  (nucleus)
   Genes: NME1-NME2 or NME3 or NME4 or NME5 or NME7 or NME6 or NME1 or NME2
   Evidence: PMID 3026468 Closed in the default model.

21. MAR03793, EC 2.6.1.40
   2-methyl-3-oxopropanoate + alanine -> D-3-amino-isobutanoate + pyruvate  (mitochondria)
   Genes: AGXT2
   Evidence: PMID 5773299 Closed in the default model.

22. MAR03931, EC 1.8.1.9
   H+ + NADPH + oxidized thioredoxin -> NADP+ + thioredoxin  (cytosol)
   Genes: TXNRD2 or TXNRD3 or TXNRD1
   Evidence: PMID 10462449, 11060283, 15110392

23. MAR04008, EC 2.7.4.14, 2.7.4.4
   ADP + UDP <-> ATP + UMP  (cytosol)
   Genes: CMPK1
   Evidence: PMID 10462544, 11912132, 132087, 7581800, 8867780

24. MAR03970, EC 3.1.3.5
   H2O + UMP -> Pi + uridine  (cytosol)
   Genes: NT5C2 or NT5C1A or NT5C3A or NT5C or NT5E or NT5C3B or NT5C1B or NT5M or NT5C1B-RDH14 Closed in the default model.

25. MAR03969, EC 2.7.1.48
   ITP + uridine -> H+ + IDP + UMP  (cytosol)
   Genes: UCK1 or UCK2 Closed in the default model.

26. MAR04579, EC 2.4.2.3
   Pi + uridine <-> ribose-1-phosphate + uracil  (cytosol)
   Genes: UPP2 or UPP1
   Evidence: PMID 8339277

27. MAR04343, EC 2.4.2.9
   PRPP + uracil -> PPi + UMP  (cytosol)
   Genes: UPRT Closed in the default model.

28. MAR05299, EC 2.7.1.48
   ATP + uridine -> ADP + H+ + UMP  (cytosol)
   Genes: UCK1 or UCK2 or UCKL1
   Evidence: PMID 11306702, 9923963

29. MAR05352, EC 2.7.1.48
   dUTP + uridine -> dUDP + H+ + UMP  (cytosol)
   Genes: UCK1 or UCK2 or UCKL1
   Evidence: PMID 11306702, 11494055, 64250, 9923963 Closed in the default model.

30. MAR04034, EC 6.3.5.5
   2 ATP + glutamine + H2O + HCO3- -> 2 ADP + carbamoyl-phosphate + glutamate + 2 H+ + Pi  (cytosol)
   Genes: CAD
   Evidence: PMID 2472341, 29209, 8089153

31. MAR04036, EC 4.1.1.23
   H+ + orotidine-5-phosphate -> CO2 + UMP  (cytosol)
   Genes: UMPS
   Evidence: PMID 856170, 8631878, 9042911 Closed in the default model.

32. MAR04059, EC 3.6.1.5, 3.6.1.6
   H2O + UDP -> H+ + Pi + UMP  (endoplasmic reticulum)
   Genes: ENTPD2 or ENTPD1 or ENTPD3 or CANT1 or ENTPD5 or ENTPD8 or ENTPD4 or ENTPD6
   Evidence: PMID 10858452

33. MAR04060, EC 3.6.1.5, 3.6.1.6
   H2O + UDP -> H+ + Pi + UMP  (extracellular)
   Genes: ENTPD2 or ENTPD1 or ENTPD3 or CANT1 or ENTPD5 or ENTPD8 or ENTPD4 or ENTPD6
   Evidence: PMID 10858452 Closed in the default model.

34. MAR04127, EC 3.6.1.8, 3.6.1.9, 3.6.1.45
   H2O + UDP-glucose -> glucose-1-phosphate + 2 H+ + UMP  (cytosol)
   Genes: ENPP3 or NUDT14 or ENPP1
   Evidence: PMID 11579996, 11946484, 12429023, 12846830, 1315502, 2822037, 2848456, 3001038, 4403504, 7532398, 7860751, 8001561 Closed in the default model.

35. MAR04177, EC 3.1.3.5
   CMP + H2O -> cytidine + Pi  (cytosol)
   Genes: ACP3 or NT5C2 or NT5C1A or NT5C3A or NT5C or NT5E or NT5C3B or RBAK or NT5C1B or NT5M or NT5C1B-RDH14
   Evidence: PMID 7479738 Closed in the default model.

36. MAR04182, EC 2.7.1.-
   cytidine + GTP -> CMP + GDP + H+  (cytosol)
   Genes: FAM20B or FN3KRP or NOL9 or FN3K or FGGY Closed in the default model.

37. MAR04580, EC 3.5.4.5
   cytidine + H2O -> NH3 + uridine  (cytosol)
   Genes: AICDA or CDA or APOBEC4
   Evidence: PMID 17066440, 17560270, 17640070, 17672864, 18306229

38. MAR04676, EC 2.7.1.48
   cytidine + dUTP -> CMP + dUDP + H+  (cytosol)
   Genes: UCK1 or UCK2 or UCKL1
   Evidence: PMID 11306702, 9923963

39. MAR04179, EC 3.1.3.5
   CMP + H2O -> cytidine + Pi  (extracellular)
   Genes: ACP3 or NT5C2 or NT5C1A or NT5C3A or NT5C or NT5E or NT5C3B or RBAK or NT5C1B or NT5M or NT5C1B-RDH14
   Evidence: PMID 7479738 Closed in the default model.

40. MAR04192, EC 3.6.1.5
   CTP + H2O -> CDP + H+ + Pi  (extracellular)
   Genes: ENTPD1 or ENTPD3 or ENTPD8
   Evidence: PMID 15652174, 16752921, 17095758

41. MAR04183, EC 3.6.1.5
   CDP + H2O -> CMP + H+ + Pi  (extracellular)
   Genes: ENTPD1 or ENTPD3 or ENTPD8
   Evidence: PMID 15652174, 16752921, 17095758 Closed in the default model.

42. MAR04210, EC 2.7.1.40
   H+ + PEP + UDP -> pyruvate + UTP  (cytosol)
   Genes: PKM or PKLR
   Evidence: PMID 1009117, 7154942

43. MAR06627, EC 2.7.1.40
   dTDP + H+ + PEP <-> dTTP + pyruvate  (cytosol)
   Genes: PKM or PKLR
   Evidence: PMID 8967971, 10585400

44. MAR06614, EC 2.7.4.6
   dADP + dTTP -> dATP + dTDP  (cytosol)
   Genes: NME1-NME2 or NME3 or NME4 or NME5 or NME7 or NME6 or NME1 or NME2
   Evidence: PMID 3026468 Closed in the default model.

45. MAR04635, EC 2.7.4.6
   ADP + dTTP -> ATP + dTDP  (cytosol)
   Genes: NME1-NME2 or NME3 or NME4 or NME5 or NME7 or NME6 or NME1 or NME2
   Evidence: PMID 132087 Closed in the default model.

46. MAR04006, EC 2.7.4.6
   ADP + UTP -> ATP + UDP  (cytosol)
   Genes: NME1-NME2 or NME3 or NME4 or NME5 or NME7 or NME6 or NME1 or NME2
   Evidence: PMID 132087 Closed in the default model.

47. MAR04032, EC 6.3.4.2
   ATP + NH3 + UTP -> ADP + CTP + H+ + Pi  (cytosol)
   Genes: CTPS2 or CTPS1
   Evidence: PMID 10064135, 7695960, 8365402, 932036 Closed in the default model.

48. MAR04028, EC 2.7.4.6
   ADP + CTP -> ATP + CDP  (cytosol)
   Genes: NME1-NME2 or NME3 or NME4 or NME5 or NME7 or NME6 or NME1 or NME2
   Evidence: PMID 132087 Closed in the default model.

49. MAR04194, EC 6.3.4.2
   ATP + glutamine + H2O + UTP -> ADP + CTP + glutamate + 2 H+ + Pi  (cytosol)
   Genes: CTPS2 or CTPS1
   Evidence: PMID 16820675, 932036 Closed in the default model.

50. MAR04211, EC 3.6.1.19
   H2O + UTP -> H+ + PPi + UMP  (extracellular)
   Genes: ITPA
   Evidence: PMID 15652174, 16752921, 17095758

51. MAR04345, EC 1.3.1.2
   5,6-Dihydrouracil + NADP+ -> H+ + NADPH + uracil  (cytosol)
   Genes: DPYD
   Evidence: PMID 15450176, 8429016 Closed in the default model.

52. MAR04346, EC 3.5.2.2
   5,6-Dihydrouracil + H2O -> 3-ureidopropionate + H+  (cytosol)
   Genes: DPYSL2 or DPYSL3 or DPYS
   Evidence: PMID 2827580 Closed in the default model.

53. MAR04470, EC 1.3.1.2
   H+ + NADH + thymine -> dihydrothymine + NAD+  (cytosol)
   Genes: DPYD
   Evidence: PMID 1260500, 8615641 Closed in the default model.

54. MAR04736, EC 3.5.2.2
   dihydrothymine + H2O -> 3-ureidoisobutyrate + H+  (cytosol)
   Genes: DPYS
   Evidence: PMID 17065093 Closed in the default model.

55. MAR04819, EC 3.5.1.6
   3-ureidoisobutyrate + H+ + H2O -> CO2 + D-3-amino-isobutanoate + NH3  (cytosol)
   Genes: UPB1
   Evidence: PMID 10542323, 3678231 Closed in the default model.

56. Beta-Ureidopropionase (D-3-Amino-Isobutanoate Forming), EC 3.5.1.6
   3-ureidoisobutyrate + 2 H+ + H2O -> CO2 + D-3-amino-isobutanoate + NH4+  (cytosol)
   Genes: UPB1
   Evidence: PMID 11508704, 5773299

57. MAR04471, EC 1.3.1.2
   H+ + NADH + thymine -> dihydrothymine + NAD+  (mitochondria)
   Genes: DPYD
   Evidence: PMID 1260500, 8615641 Closed in the default model.

58. MAR04472, EC 1.3.1.2
   H+ + NADPH + thymine -> dihydrothymine + NADP+  (cytosol)
   Genes: DPYD
   Evidence: PMID 15450176 Closed in the default model.

59. MAR04485, EC 2.4.2.1, 2.4.2.4
   2-deoxy-D-ribose-1-phosphate + thymine -> Pi + thymidine  (cytosol)
   Genes: TYMP or PNP
   Evidence: PMID 15262124, 15990964 Closed in the default model.

60. MAR04577, EC 2.4.2.10
   orotidine-5-phosphate + PPi <-> orotate + PRPP  (cytosol)
   Genes: UMPS
   Evidence: PMID 6338005

61. MAR04575, EC 1.3.5.2, 1.3.1.14
   (S)-dihydroorotate [cytosol] + ubiquinone [mitochondria] <-> orotate [cytosol] + ubiquinol [mitochondria]
   Genes: DHODH
   Evidence: PMID 184741, 199900, 216313, 2540819, 3733756, 6186531, 7196415, 8925840, 9179295

62. MAR04608, EC 3.5.2.3
   (S)-dihydroorotate + H2O -> H+ + N-carbamoyl-L-aspartate  (cytosol)
   Genes: CAD
   Evidence: PMID 2903106, 4831620 Closed in the default model.

63. MAR04050, EC 2.1.3.2
   H+ + N-carbamoyl-L-aspartate + Pi -> aspartate + carbamoyl-phosphate  (cytosol)
   Genes: CAD
   Evidence: PMID 13319326, 29209 Closed in the default model.

64. MAR04672, EC 3.5.4.13
   dCTP + H2O -> dUTP + NH3  (cytosol) Closed in the default model.

65. MAR04673, EC 2.7.4.6
   ADP + dUTP -> ATP + dUDP  (cytosol)
   Genes: NME1-NME2 or NME3 or NME4 or NME5 or NME7 or NME6 or NME1 or NME2
   Evidence: PMID 132087 Closed in the default model.

66. DUTP Diphosphatase
   dUTP + H2O -> dUMP + H+ + PPi  (cytosol) Closed in the default model.

67. MAR06622, EC 1.17.4.1
   thioredoxin + UTP -> dUTP + H2O + oxidized thioredoxin  (nucleus)
   Genes: (RRM2B and TXN2 and RRM1 and RRM2) or (RRM2B and TXN and RRM1 and RRM2)
   Evidence: PMID 6997299, 8483833

68. MAR06624, EC 2.7.1.21
   deoxyuridine + dGTP -> dGDP + dUMP + H+  (mitochondria)
   Genes: TK2
   Evidence: PMID 11812127 Closed in the default model.

69. MAR08072
   2-deoxy-D-ribose-1-phosphate + H2O -> deoxyribose + Pi  (cytosol) Closed in the default model.

70. MAR08637
   cytosine + H2O -> NH3 + uracil  (cytosol)

71. 2-Deoxyguanosine 5-Triphosphate Pyrophosphohydrolase, EC 3.6.1.19
   H2O + dGTP -> H+ + PPi + dGMP  (extracellular)
   Genes: ITPA
   Evidence: PMID 15652174, 16752921, 17095758 Closed in the default model.

72. DTTP Nucleotidohydrolase, EC 3.6.1.39
   H2O + dTTP -> H+ + Pi + dTDP  (extracellular)
   Genes: ENTPD1 or ENTPD3 or ENTPD8
   Evidence: PMID 1320895, 6097526, 6297538 Closed in the default model.

73. DTDP Diphosphohydrolase, EC 3.6.1.5
   H2O + dTDP -> H+ + Pi + dTMP  (extracellular)
   Genes: ENTPD1 or ENTPD3 or ENTPD8
   Evidence: PMID 15652174, 16752921, 17095758 Closed in the default model.

Genes: NME1-NME2, NME3, NME4, NME5, NME7, NME6, NME1, NME2, AGXT2, TXNRD2, TXNRD3, TXNRD1, UCK1, UCK2, NT5C2, NT5C1A, NT5C3A, NT5C, NT5E, NT5C3B, NT5C1B, NT5M, NT5C1B-RDH14, CMPK1, CTPS2, CTPS1, CAD, UMPS, ACP3, RBAK, ENTPD2, ENTPD1, ENTPD3, CANT1, ENTPD5, ENTPD8, ENTPD4, ENTPD6, ENPP3, NUDT14, ENPP1, FAM20B, FN3KRP, NOL9, FN3K, FGGY, PKM, PKLR, ITPA, UPRT, DPYD, DPYSL2, DPYSL3, DPYS, TYMP, PNP, DCK, AICDA, CDA, UPP2, UPP1, APOBEC4, DHODH, DTYMK, DUT, TYMS, UCKL1, UPB1, RRM2B, TXN2, RRM1, RRM2, TXN, TK1, TK2